Fluorobenzoate degradation in Klebsiella pneumoniae UHKPC32
Subsystem of AGORA2 Klebsiella pneumoniae UHKPC32, a genome-scale metabolic model of Klebsiella pneumoniae UHKPC32, version 2.01. It holds 10 reactions and 4 genes.
Reactions are grouped by the subsystem they have in other AGORA2 strains.

- 2-Fluorobenzoate + H+ + NADH + O2 => 2-Fluorocyclohexadiene-cis,cis-1,2-diol-1-carboxylate + NAD+ in the cytoplasm. 2-fluorobenzoate,NADH:oxygen oxidoreductase (1,2-hydroxylating), encoded by WP_004151769.1.
- 2-Fluorobenzoate + H+ + NADH + O2 => 6-Fluorocyclohexadiene-cis,cis-1,2-diol-1-carboxylate + NAD+ in the cytoplasm. 2-fluorobenzoate,NADH:oxygen oxidoreductase (1,2-hydroxylating), encoded by WP_004151769.1.
- 3-Fluorobenzoate + H+ + NADH + O2 => 3-Fluorocyclohexadiene-cis,cis-1,2-diol-1-carboxylate + NAD+ in the cytoplasm. 3-fluorobenzoate,NADH:oxygen oxidoreductase (1,2-hydroxylating), encoded by WP_004151769.1.
- 3-Fluorocyclohexadiene-cis,cis-1,2-diol-1-carboxylate + NAD+ => 3-Fluorocatechol + CO2 + NADH in the cytoplasm. 3-fluorocyclohexadiene-cis,cis-1,2-diol-1-carboxylate:NAD+oxidoreductase (decarboxylating), encoded by WP_002893888.1.
- 3-Fluorocatechol + O2 <=> 2-Fluoro-cis,cis-muconate + 2 H+ in the cytoplasm. 3-fluorocatechol:oxygen 1,2-oxidoreductase, encoded by HK48_RS17555 or WP_002906469.1.
- 3-Fluorobenzoate + H+ + NADH + O2 => 5-Fluorocyclohexadiene-cis,cis-1,2-diol-1-carboxylate + NAD+ in the cytoplasm. 3-fluorobenzoate,NADH:oxygen oxidoreductase (1,2-hydroxylating), encoded by WP_004151769.1.
- 5-Fluorocyclohexadiene-cis,cis-1,2-diol-1-carboxylate + NAD+ <=> 4-Fluorocatechol + CO2 + NADH in the cytoplasm. 5-Fluorocyclohexadiene-cis,cis-1,2-diol-1-carboxylate:NAD+oxidoreductase (decarboxylating), encoded by WP_002893888.1.
- 4-Fluorocyclohexadiene-cis,cis-1,2-diol-1-carboxylate + NAD+ <=> 4-Fluorocatechol + CO2 + NADH in the cytoplasm. 4-fluorocyclohexadiene-cis,cis-1,2-diol-1-carboxylate:NAD+oxidoreductase (decarboxylating), encoded by WP_002893888.1.
- 4-Fluorocatechol + O2 <=> 3-Fluoro-cis,cis-muconate + 2 H+ in the cytoplasm. 4-fluorocatechol:oxygen 1,2-oxidoreductase, encoded by WP_002906469.1 or HK48_RS17555.
- 4-Fluorobenzoate + H+ + NADH + O2 => 4-Fluorocyclohexadiene-cis,cis-1,2-diol-1-carboxylate + NAD+ in the cytoplasm. 4-fluorobenzoate,NADH:oxygen oxidoreductase (1,2-hydroxylating), encoded by WP_004151769.1.